A KEGG organism pathway
Organism: Helicobacter pylori XZ274 (Prokaryotes > Bacteria > Campylobacterota > Helicobacter)
The steps and any description are KEGG's general ones. This genome's genes are matched to them by orthology.

## Genes
MWE_0285: heat shock protein 90 [K04079]
MWE_0751: tRNA-Met [K14230]
MWE_1051: tRNA-Met [K14230]
MWE_1374: tRNA-Met [K14230]
dnaK (MWE_0163): molecular chaperone DnaK [K04043]
groEL (MWE_0014): chaperonin GroEL [K04077; EC 5.6.1.7]

The pathway described above: Integrated stress response (ISR) signaling pathway - Helicobacter pylori XZ274
KEGG pathway hey04156
Class: Cellular Processes > Cell growth and death
